# Cardiolipin Biosynthesis CL(14:1(9Z)/16:1(11Z)/18:1(11Z)/18:1(11Z)) (PW011141)

Organism: Saccharomyces cerevisiae S288C
Source: YMDB

## Reactions of these enzymes among the pathway's metabolites
1. PA(14:1(9Z)/16:1(11Z)) + Hydrogen Ion + Cytidine triphosphate => Pyrophosphate + CDP-DG(14:1(9Z)/16:1(11Z)); enzyme: Phosphatidate cytidylyltransferase (CDS1), Phosphatidate cytidylyltransferase, mitochondrial (TAM41)
2. CDP-DG(14:1(9Z)/16:1(11Z)) + Glycerol 3-phosphate => PGP(14:1(9Z)/16:1(11Z)) + Hydrogen Ion + Cytidine monophosphate; enzyme: CDP-diacylglycerol--glycerol-3-phosphate 3-phosphatidyltransferase (PGS1)
3. PGP(14:1(9Z)/16:1(11Z)) + Water => Phosphate + PG(14:1(9Z)/16:1(11Z)); enzyme: Phosphatidylglycerophosphatase GEP4, mitochondrial (GEP4)
4. PG(14:1(9Z)/16:1(11Z)) + CDP-DG(18:1(11Z)/18:1(11Z)) => Cytidine monophosphate + Hydrogen Ion + CL(14:1(9Z)/16:1(11Z)/18:1(11Z)/18:1(11Z)); enzyme: Cardiolipin synthase (CRD1)
5. CL(14:1(9Z)/16:1(11Z)/18:1(11Z)/18:1(11Z)) => 1-MLCL(0:0/16:0/16:0/16:0); enzyme: Cld1p (N1P9W4)
6. 2-MLCL(16:0/16:0/16:0/0:0) => CL(14:1(9Z)/16:1(11Z)/18:1(11Z)/18:1(11Z)); enzyme: Taz1p (N1NWI7)

## Proteins
Probable 1-acyl-sn-glycerol-3-phosphate acyltransferase (SLC1, YDL052C, P33333); Glycerol-3-phosphate O-acyltransferase 1 (GPT1, YBL011W, P32784); Glycerol-3-phosphate O-acyltransferase 2 (GPT2, YKR067W, P36148); Lysophospholipid acyltransferase (ALE1, YOR175C, Q08548); CDP-diacylglycerol--glycerol-3-phosphate 3-phosphatidyltransferase (PGS1, YCL004W, P25578); Phosphatidate cytidylyltransferase (CDS1, YBR029C, P38221); Cardiolipin synthase (CRD1, YDL142C, Q07560); Lipase 5 (TGL5, YOR081C, Q12043); Lipase 4 (TGL4, YKR089C, P36165); Phosphatidylglycerophosphatase GEP4, mitochondrial (GEP4, YHR100C, P38812); Taz1p (N1NWI7); Cld1p (N1P9W4); Mitochondrial distribution and morphology protein 35 (MDM35, YKL053C-A, O60200); Mitochondrial distribution and morphology protein 10 (MDM10, YAL010C, P18409); Maintenance of mitochondrial morphology protein 1 (MMM1, YLL006W, P41800); Mitochondrial distribution and morphology protein 34 (MDM34, YGL219C, P53083); Phosphatidate cytidylyltransferase, mitochondrial (TAM41, YGR046W, P53230); Protein UPS1, mitochondrial (UPS1, YLR193C, Q05776); Lysophosphatidic acid:oleoyl-CoA acyltransferase 1 (LOA1, YPR139C, Q06508); Mitochondrial distribution and morphology protein 12 (MDM12, YOL009C, Q92328)

## Metabolites
Coenzyme A; Glycerol 3-phosphate; Pyrophosphate; LPA(16:0/0:0); Cytidine triphosphate; Palmityl-CoA; Dihydroxyacetone phosphate; Cytidine monophosphate; NADPH; NADP; hexadec-2-enoyl-CoA; palmitoyl-CoA; hydron; water; phosphate; PA(16:0/16:1(9Z)); CL(14:1(9Z)/16:1(11Z)/18:1(11Z)/18:1(11Z)); 1-MLCL(0:0/16:0/16:0/16:0); 2-MLCL(16:0/16:0/16:0/0:0); CDP-DG(14:1(9Z)/16:1(11Z)); CDP-DG(18:1(11Z)/18:1(11Z)); PA(14:1(9Z)/16:1(11Z)); PGP(14:1(9Z)/16:1(11Z)); PG(14:1(9Z)/16:1(11Z)); Glycerone phosphate